Ubiquinone and other terpenoid-quinone biosynthesis in Staphylococcus aureus subsp aureus 21272
Subsystem of AGORA2 Staphylococcus aureus subsp aureus 21272, a genome-scale metabolic model of Staphylococcus aureus subsp aureus 21272, version 2.01. It holds 24 reactions and 11 genes.

reaction | equation | compartment | EC | gene rule | PMID
HBZOPT: Hydroxybenzoate octaprenyltransferase | 4-hydroxybenzoate + all-trans-Octaprenyl diphosphate -> 3-Octaprenyl-4-hydroxybenzoate + Diphosphate | cytosol | 2.5.1.39 | - | -
OPHBDC: Octaprenyl-hydroxybenzoate decarboxylase | 3-Octaprenyl-4-hydroxybenzoate + H+ -> 2-Octaprenylphenol + CO2 | cytosol | 4.1.1.- | - | -
OPHHX3: 2-Octaprenylphenol hydroxylase (anaerobic) | 2-Octaprenylphenol + 2 ATP + 3 H2O + NAD+ -> 2-Octaprenyl-6-hydroxyphenol + 2 ADP + 3 H+ + NADH + 2 phosphate | cytosol | - | - | -
OHPHM: 2-octaprenyl-6-hydroxyphenol methylase | 2-Octaprenyl-6-hydroxyphenol + S-Adenosyl-L-methionine -> 2-Octaprenyl-6-methoxyphenol + S-Adenosyl-L-homocysteine + H+ | cytosol | 2.1.1.222, 2.1.1.64 | - | -
OMPHHX3: 2-octaprenyl-6-methoxyphenol hydroxylase (anaerobic) | 2-Octaprenyl-6-methoxyphenol + 2 ATP + 3 H2O + NAD+ -> 2-Octaprenyl-6-methoxy-1,4-benzoquinol + 2 ADP + 3 H+ + NADH + 2 phosphate | cytosol | 1.14.13.- | - | -
OMBZLM: 2-Octaprenyl-6-methoxy-benzoquinol methylase | 2-Octaprenyl-6-methoxy-1,4-benzoquinol + S-Adenosyl-L-methionine -> 2-Octaprenyl-3-methyl-6-methoxy- 1,4-benzoquinol + S-Adenosyl-L-homocysteine + H+ | cytosol | 2.1.1.201 | - | -
OMMBLHX3: 2-Octaprenyl-3-methyl-6-methoxy-1,4-benzoquinol hydroxylase (anaerobic) | 2-Octaprenyl-3-methyl-6-methoxy- 1,4-benzoquinol + 2 ATP + 3 H2O + NAD+ -> 2-Octaprenyl-3-methyl-5-hydroxy-6-methoxy-1,4-benzoquinol + 2 ADP + 3 H+ + NADH + 2 phosphate | cytosol | 1.14.13.- | - | -
DMQMT: 3-Dimethylubiquinonol 3-methyltransferase | 2-Octaprenyl-3-methyl-5-hydroxy-6-methoxy-1,4-benzoquinol + S-Adenosyl-L-methionine -> S-Adenosyl-L-homocysteine + H+ + Ubiquinol-8 | cytosol | 2.1.1.64 | - | -
AMMQT72: S-adenosylmethione,2-demthylmenaquinone methyltransferase (menaquinone 7) | S-Adenosyl-L-homocysteine + Menaquinol 7 + NADP+ -> 2-Demethylmenaquinone 7 + S-Adenosyl-L-methionine + NADPH | cytosol | - | - | -
DHNAOT7: 1,4-dihydroxy-2-naphthoate polyprenyltransferase | 2-Demethylmenaquinone 7 + CO2 + NADH + Diphosphate -> 1,4-Dihydroxy-2-naphthoate + all-trans-Heptaprenyl diphosphate + NAD+ | cytosol | 2.5.1.74 | - | -
DHNAOT: 1,4-dihydroxy-2-naphthoate octaprenyltransferase | 1,4-Dihydroxy-2-naphthoate + all-trans-Octaprenyl diphosphate -> 2-Demethylmenaquinone 8 + CO2 + H+ + Diphosphate | cytosol | - | 904750.3.2073.peg | -
AMMQT8r: S-adenosylmethione:2-demthylmenaquinone methyltransferase (menaquinone 8) | 2-Demethylmenaquinone 8 + S-Adenosyl-L-methionine <-> S-Adenosyl-L-homocysteine + H+ + Menaquinone 8 | cytosol | - | 904750.3.917.peg or 904750.3.1831.peg | -
DHNAOT4: 1,4-dihydroxy-2-naphthoate octaprenyltransferase | 1,4-Dihydroxy-2-naphthoate + H+ + all-trans-Octaprenyl diphosphate -> 2-Demethylmenaquinol 8 + CO2 + Diphosphate | cytosol | 2.5.1.74 | - | -
AMMQLT8: S-adenosylmethione:2-demthylmenaquinole methyltransferase (menaquinone 8) | 2-Demethylmenaquinol 8 + S-Adenosyl-L-methionine -> S-Adenosyl-L-homocysteine + H+ + Menaquinol 8 | cytosol | 2.1.1.163 | - | -
2S6HCC: 2 succinyl 6 hydroxy 2 4 cyclohexadiene 1 carboxylate synthase | 2-Oxoglutarate + H+ + Isochorismate <-> 2-Succinyl-6-hydroxy-2,4-cyclohexadiene-1-carboxylate + CO2 + Pyruvate | cytosol | 4.2.99.20, 2.2.1.9 | - | -
SUCBZS: O-succinylbenzoate-CoA synthase | 2-Succinyl-6-hydroxy-2,4-cyclohexadiene-1-carboxylate -> H2O + o-Succinylbenzoate | cytosol | 4.2.1.- | 904750.3.157.peg | -
SUCBZL: o-succinylbenzoate-CoA ligase | ATP + CoA + o-Succinylbenzoate -> AMP + Diphosphate + O-Succinylbenzoyl-CoA | cytosol | 6.2.1.26 | 904750.3.158.peg | -
DHNAS: 1,4-dihydroxy-2-naphthoyl-CoA synthase | H+ + O-Succinylbenzoyl-CoA -> 1,4-Dihydroxy-2-naphthoyl-CoA + H2O | cytosol | - | SA21272_RS14385 | -
NCOAH: 1,4-dihydroxy-2-naphthoyl-CoA hydrolase | 1,4-Dihydroxy-2-naphthoyl-CoA + H2O -> CoA + 1,4-Dihydroxy-2-naphthoate + H+ | cytosol | - | 904750.3.2509.peg | -
NPHS: naphthoate synthase | O-Succinylbenzoyl-CoA -> CoA + 1,4-Dihydroxy-2-naphthoate | cytosol | 4.1.3.36 | 904750.3.2069.peg | -
4HPL: 4-hydroxybenzoate:pyruvate ligase, reversible | 4-hydroxybenzoate + Pyruvate <-> chorismate | cytosol | - | - | -
ICHORS: isochorismate synthase | chorismate <-> Isochorismate | cytosol | 5.4.99.6 | 904750.3.2072.peg | -
SEPHCHS: 2-succinyl-5-enolpyruvyl-6-hydroxy-3-cyclohexene-1-carboxylic-acid synthase | 2-Oxoglutarate + H+ + Isochorismate -> 2-Succinyl-5-enolpyruvyl-6-hydroxy-3-cyclohexene-1-carboxylate + CO2 | cytosol | 2.2.1.9 | 904750.3.2071.peg | -
SHCHCS3: 2-succinyl-6-hydroxy-2,4-cyclohexadiene-1-carboxylate synthase | 2-Succinyl-5-enolpyruvyl-6-hydroxy-3-cyclohexene-1-carboxylate -> 2-Succinyl-6-hydroxy-2,4-cyclohexadiene-1-carboxylate + Pyruvate | cytosol | 4.2.99.20 | 904750.3.2070.peg | -